A KEGG organism pathway
Organism: Bacillus velezensis UCMB5033 (Prokaryotes > Bacteria > Bacilli > Bacillus) (part 3 of 3)
The steps and any description are KEGG's general ones. This genome's genes are matched to them by orthology.

Further reactions
* 1,2-Diacyl-sn-glycerol <=> Phosphatidate. ATP + 1,2-Diacyl-sn-glycerol <=> ADP + Phosphatidate (R02240, EC 2.7.1.107). Catalysed by diacylglycerol kinase (ATP): dagK (RBAU_0692).
* ADP <=> ATP. ATP + NDP <=> ADP + Nucleoside triphosphate (R00331, EC 2.7.4.6). Catalysed by nucleoside-diphosphate kinase: ndk (RBAU_2228).
* L-Ornithine <=> L-Glutamate 5-semialdehyde. L-Ornithine + 2-Oxoglutarate <=> L-Glutamate 5-semialdehyde + L-Glutamate (R00667, EC 2.6.1.13). Catalysed by ornithine--oxo-acid transaminase: rocD (RBAU_3850).
* L-Glutamate 5-semialdehyde <=> L-Glutamyl 5-phosphate. L-Glutamate 5-semialdehyde + Orthophosphate + NADP+ <=> L-Glutamyl 5-phosphate + NADPH + H+ (R03313, EC 1.2.1.41). Catalysed by glutamate-5-semialdehyde dehydrogenase: proA (RBAU_1272).
* N-Acetyl-L-glutamate 5-semialdehyde <=> N-Acetyl-L-glutamate 5-phosphate. N-Acetyl-L-glutamate 5-semialdehyde + Orthophosphate + NADP+ <=> N-Acetyl-L-glutamate 5-phosphate + NADPH + H+ (R03443, EC 1.2.1.38). Catalysed by N-acetyl-gamma-glutamyl-phosphate reductase: argC (RBAU_1079).
* S-Adenosylmethioninamine + Putrescine <=> Spermidine. S-Adenosylmethioninamine + Putrescine <=> 5'-Methylthioadenosine + Spermidine (R01920, EC 2.5.1.16). Catalysed by spermidine synthase: speE (RBAU_3598).
* sn-Glycerol 3-phosphate <=> Glycerone phosphate. sn-Glycerol 3-phosphate + NAD+ <=> Glycerone phosphate + NADH + H+ (R00842, EC 1.1.1.94). Catalysed by glycerol-3-phosphate dehydrogenase (NAD(P)+): gpsA (RBAU_2239).
* sn-Glycerol 3-phosphate <=> Glycerone phosphate. sn-Glycerol 3-phosphate + NADP+ <=> Glycerone phosphate + NADPH + H+ (R00844, EC 1.1.1.94). Catalysed by glycerol-3-phosphate dehydrogenase (NAD(P)+): gpsA.
* sn-Glycerol 3-phosphate <=> Glycerone phosphate. sn-Glycerol 3-phosphate + FAD <=> Glycerone phosphate + FADH2 (R00848, EC 1.1.5.3). Catalysed by glycerol-3-phosphate dehydrogenase: glpD (RBAU_0919).
* sn-Glycerol 3-phosphate <=> 1-Acyl-sn-glycerol 3-phosphate. Acyl phosphate + sn-Glycerol 3-phosphate <=> 1-Acyl-sn-glycerol 3-phosphate + Orthophosphate (R12241, EC 2.3.1.275). Catalysed by acyl phosphate:glycerol-3-phosphate acyltransferase: plsY (RBAU_1765).
* D-Ribulose 5-phosphate <=> D-Xylulose 5-phosphate (R01529, EC 5.1.3.1). Catalysed by ribulose-phosphate 3-epimerase: rpe (RBAU_1538).
* 2-Polyprenyl-6-methoxy-1,4-benzoquinone <=> 2-Polyprenyl-3-methyl-6-methoxy-1,4-benzoquinone. 2-Polyprenyl-6-methoxy-1,4-benzoquinone + S-Adenosyl-L-methionine <=> 2-Polyprenyl-3-methyl-6-methoxy-1,4-benzoquinone + S-Adenosyl-L-homocysteine (R08774). Catalysed by demethylmenaquinone methyltransferase / 2-methoxy-6-polyprenyl-1,4-benzoquinol methylase: menH.
* D-Fructose 6-phosphate <=> D-Fructose 1,6-bisphosphate. ATP + D-Fructose 6-phosphate <=> ADP + D-Fructose 1,6-bisphosphate (R00756, EC 2.7.1.11). Catalysed by 6-phosphofructokinase 1: pfkA (RBAU_2763).
* D-Fructose 1,6-bisphosphate <=> Glycerone phosphate + D-Glyceraldehyde 3-phosphate (R01068, EC 4.1.2.13). Catalysed by fructose-bisphosphate aldolase, class II: fbaA (RBAU_3564).
* D-Glyceraldehyde 3-phosphate <=> Glycerone phosphate (R01015, EC 5.3.1.1). Catalysed by triosephosphate isomerase (TIM): tpiA (RBAU_3263).
* D-Glyceraldehyde 3-phosphate <=> 3-Phospho-D-glyceroyl phosphate. D-Glyceraldehyde 3-phosphate + Orthophosphate + NAD+ <=> 3-Phospho-D-glyceroyl phosphate + NADH + H+ (R01061, EC 1.2.1.12, 1.2.1.59). Catalysed by glyceraldehyde 3-phosphate dehydrogenase (phosphorylating): gapA (RBAU_3265); glyceraldehyde-3-phosphate dehydrogenase (NAD(P)+) (phosphorylating): gapB (RBAU_2743).
* D-Glyceraldehyde 3-phosphate <=> 3-Phospho-D-glyceroyl phosphate. D-Glyceraldehyde 3-phosphate + Orthophosphate + NADP+ <=> 3-Phospho-D-glyceroyl phosphate + NADPH + H+ (R01063, EC 1.2.1.59). Catalysed by glyceraldehyde-3-phosphate dehydrogenase (NAD(P)+) (phosphorylating): gapB.
* D-Glyceraldehyde 3-phosphate + D-Fructose 6-phosphate <=> D-Erythrose 4-phosphate + D-Xylulose 5-phosphate. D-Fructose 6-phosphate + D-Glyceraldehyde 3-phosphate <=> D-Erythrose 4-phosphate + D-Xylulose 5-phosphate (R01067, EC 2.2.1.1). Catalysed by transketolase: tkt (RBAU_1746).
* D-Glyceraldehyde 3-phosphate + Sedoheptulose 7-phosphate <=> D-Xylulose 5-phosphate + D-Ribose 5-phosphate. Sedoheptulose 7-phosphate + D-Glyceraldehyde 3-phosphate <=> D-Ribose 5-phosphate + D-Xylulose 5-phosphate (R01641, EC 2.2.1.1). Catalysed by transketolase: tkt.
* D-Ribose 5-phosphate <=> 5-Phospho-alpha-D-ribose 1-diphosphate. ATP + D-Ribose 5-phosphate <=> AMP + 5-Phospho-alpha-D-ribose 1-diphosphate (R01049, EC 2.7.6.1). Catalysed by ribose-phosphate pyrophosphokinase: prs (RBAU_0056).
* D-Ribose 5-phosphate <=> D-Ribulose 5-phosphate (R01056, EC 5.3.1.6). Catalysed by ribose 5-phosphate isomerase B: ywlF (RBAU_3544).
* D-Glyceraldehyde 3-phosphate + Sedoheptulose 7-phosphate <=> D-Erythrose 4-phosphate + D-Fructose 6-phosphate. Sedoheptulose 7-phosphate + D-Glyceraldehyde 3-phosphate <=> D-Erythrose 4-phosphate + D-Fructose 6-phosphate (R08575, EC 2.2.1.2). Catalysed by transaldolase: ywjH (RBAU_3563).
* D-Fructose 6-phosphate <=> D-Fructose 1,6-bisphosphate. D-Fructose 1,6-bisphosphate + H2O <=> D-Fructose 6-phosphate + Orthophosphate (R00762, EC 3.1.3.11). Catalysed by fructose-1,6-bisphosphatase II: ywjI (RBAU_3561); fructose-1,6-bisphosphatase III: fbp (RBAU_3828).
* 2-Oxoadipate <=> Glutaryl-CoA. 2-Oxoadipate + CoA + NAD+ <=> Glutaryl-CoA + CO2 + NADH + H+ (R01933, EC 1.2.1.-). Catalysed by dihydrolipoyl dehydrogenase: acoL, pdhD, lpdV; 2-oxoglutarate dehydrogenase E2 component (dihydrolipoamide succinyltransferase): odhB.
* Deacetylcephalosporin C <=> Cephalosporin C. Cephalosporin C + H2O <=> Deacetylcephalosporin C + Acetate (R03062, EC 3.1.1.41). Catalysed by cephalosporin-C deacetylase: cah (RBAU_0315).
* Indole <=> L-Tryptophan. L-Serine + Indole <=> L-Tryptophan + H2O (R00674, EC 4.2.1.20). Catalysed by tryptophan synthase alpha chain: trpA; tryptophan synthase beta chain: trpB.
* S-Adenosyl-L-methionine <=> S-Adenosylmethioninamine. S-Adenosyl-L-methionine + H+ <=> S-Adenosylmethioninamine + CO2 (R00178, EC 4.1.1.50). Catalysed by S-adenosylmethionine decarboxylase: speD (RBAU_2742).
* 2,3,4,5-Tetrahydrodipicolinate <=> N-Acetyl-L-2-amino-6-oxopimelate. 2,3,4,5-Tetrahydrodipicolinate + Acetyl-CoA + H2O <=> N-Acetyl-L-2-amino-6-oxopimelate + CoA (R04364, EC 2.3.1.89). Catalysed by tetrahydrodipicolinate N-acetyltransferase: dapH (RBAU_1378).
* L-Arginine <=> Urea + L-Ornithine. L-Arginine + H2O <=> L-Ornithine + Urea (R00551, EC 3.5.3.1). Catalysed by arginase: argI (RBAU_3848).
* L-Arginine <=> Agmatine. L-Arginine <=> Agmatine + CO2 (R00566, EC 4.1.1.19). Catalysed by arginine decarboxylase: speA (RBAU_1430).
* Agmatine <=> Putrescine. Agmatine + H2O <=> Putrescine + Urea (R01157, EC 3.5.3.11). Catalysed by agmatinase: speB (RBAU_3597).
* Propanoyl-CoA <=> (S)-Methylmalonyl-CoA. ATP + Propanoyl-CoA + HCO3- <=> ADP + Orthophosphate + (S)-Methylmalonyl-CoA (R01859, EC 6.4.1.3). Catalysed by propionyl-CoA carboxylase beta subunit: yqjD (RBAU_2358).
* Prephenate <=> 3-(4-Hydroxyphenyl)pyruvate. Prephenate + NAD+ <=> 3-(4-Hydroxyphenyl)pyruvate + CO2 + NADH + H+ (R01728, EC 1.3.1.12). Catalysed by prephenate dehydrogenase: tyrA (RBAU_2216).
* Isocitrate <=> Oxalosuccinate. Isocitrate + NADP+ <=> Oxalosuccinate + NADPH + H+ (R01899, EC 1.1.1.42). Catalysed by isocitrate dehydrogenase: icd (RBAU_2755).
* Oxalosuccinate <=> 2-Oxoglutarate. Oxalosuccinate <=> 2-Oxoglutarate + CO2 (R00268, EC 1.1.1.42). Catalysed by isocitrate dehydrogenase: icd.
* (S)-Malate <=> Fumarate. (S)-Malate <=> Fumarate + H2O (R01082, EC 4.2.1.2). Catalysed by fumarate hydratase, class II: fumC (RBAU_3147).
* D-Glucose 1-phosphate <=> alpha-D-Glucose 6-phosphate (R00959, EC 5.4.2.2). Catalysed by phosphoglucomutase: pgcA (RBAU_0920).
* alpha-D-Glucose 6-phosphate <=> beta-D-Glucose 6-phosphate (R02739, EC 5.3.1.9). Catalysed by glucose-6-phosphate isomerase: pgi (RBAU_2970).
* beta-D-Glucose 6-phosphate <=> D-Glucono-1,5-lactone 6-phosphate. beta-D-Glucose 6-phosphate + NADP+ <=> D-Glucono-1,5-lactone 6-phosphate + NADPH + H+ (R02736, EC 1.1.1.363, 1.1.1.49). Catalysed by glucose-6-phosphate 1-dehydrogenase: zwf (RBAU_2352).
* D-Glucono-1,5-lactone 6-phosphate <=> 6-Phospho-D-gluconate. D-Glucono-1,5-lactone 6-phosphate + H2O <=> 6-Phospho-D-gluconate (R02035, EC 3.1.1.31). Catalysed by 6-phosphogluconolactonase: ykgB (RBAU_1263).
* 6-Phospho-D-gluconate <=> D-Ribulose 5-phosphate. 6-Phospho-D-gluconate + NADP+ <=> D-Ribulose 5-phosphate + CO2 + NADPH + H+ (R01528, EC 1.1.1.44). Catalysed by 6-phosphogluconate dehydrogenase: gndA (RBAU_2353).
* 6-Phospho-D-gluconate <=> D-Ribulose 5-phosphate. 6-Phospho-D-gluconate + NAD+ <=> D-Ribulose 5-phosphate + CO2 + NADH + H+ (R10221, EC 1.1.1.343). Catalysed by 6-phosphogluconate dehydrogenase: gndA.
* beta-D-Glucose 6-phosphate <=> D-Glucono-1,5-lactone 6-phosphate. beta-D-Glucose 6-phosphate + NAD+ <=> D-Glucono-1,5-lactone 6-phosphate + NADH + H+ (R10907, EC 1.1.1.363). Catalysed by glucose-6-phosphate 1-dehydrogenase: zwf.
* alpha-D-Glucose 6-phosphate <=> beta-D-Fructose 6-phosphate (R02740, EC 5.3.1.9). Catalysed by glucose-6-phosphate isomerase: pgi.
* alpha-D-Glucose 6-phosphate <=> D-Fructose 6-phosphate (R13199, EC 5.3.1.9). Catalysed by glucose-6-phosphate isomerase: pgi.
* D-Glucose 1-phosphate <=> D-Glucose 6-phosphate (R08639, EC 5.4.2.2). Catalysed by phosphoglucomutase: pgcA.
* D-Glucose 6-phosphate <=> D-Glucose. ATP + D-Glucose <=> ADP + D-Glucose 6-phosphate (R00299, EC 2.7.1.2). Catalysed by glucokinase: glcK (RBAU_2452).
* D-Gluconic acid <=> 6-Phospho-D-gluconate. ATP + D-Gluconic acid <=> ADP + 6-Phospho-D-gluconate (R01737, EC 2.7.1.12). Catalysed by gluconokinase: gntK (RBAU_3279).
* D-Glucose 6-phosphate <=> D-Fructose 6-phosphate (R00771, EC 5.3.1.9). Catalysed by glucose-6-phosphate isomerase: pgi.
* 1D-myo-Inositol 3-phosphate <=> myo-Inositol. 1D-myo-Inositol 3-phosphate + H2O <=> myo-Inositol + Orthophosphate (R01187, EC 3.1.3.25). Catalysed by myo-inositol-1(or 4)-monophosphatase: RBAU_0175, suhB (RBAU_1434).
* myo-Inositol <=> 2,4,6/3,5-Pentahydroxycyclohexanone. myo-Inositol + NAD+ <=> 2,4,6/3,5-Pentahydroxycyclohexanone + NADH + H+ (R01183, EC 1.1.1.18). Catalysed by myo-inositol 2-dehydrogenase / D-chiro-inositol 1-dehydrogenase: iolG (RBAU_3799).
* Starch <=> Maltose + Dextrin. Starch <=> Dextrin + Maltose (R02112, EC 3.2.1.1). Catalysed by alpha-amylase: amyE (RBAU_0300).
* Maltodextrin <=> Maltose. Maltodextrin + H2O <=> Maltose (R11262, EC 3.2.1.1). Catalysed by alpha-amylase: amyE.
* L-Homoserine <=> O-Succinyl-L-homoserine. Succinyl-CoA + L-Homoserine <=> CoA + O-Succinyl-L-homoserine (R01777, EC 2.3.1.46). Catalysed by homoserine O-succinyltransferase/O-acetyltransferase: metA (RBAU_1969).
* O-Succinyl-L-homoserine <=> Succinate + L-Cystathionine. O-Succinyl-L-homoserine + L-Cysteine <=> L-Cystathionine + Succinate (R03260, EC 2.5.1.48). Catalysed by cystathionine gamma-synthase: metI (RBAU_1155).
* Succinate <=> Succinyl-CoA. ATP + Succinate + CoA <=> ADP + Orthophosphate + Succinyl-CoA (R00405, EC 6.2.1.5). Catalysed by succinyl-CoA synthetase alpha subunit: sucD (RBAU_1569); succinyl-CoA synthetase beta subunit: sucC (RBAU_1568).
* Succinate <=> Fumarate. Quinone + Succinate <=> Hydroquinone + Fumarate (R02164, EC 1.3.5.1). Catalysed by succinate dehydrogenase flavoprotein subunit: sdhA (RBAU_2688); succinate dehydrogenase iron-sulfur subunit: sdhB (RBAU_2687); succinate dehydrogenase cytochrome b subunit: sdhC (RBAU_2689).
* L-Threonine <=> 2-Oxobutanoate. L-Threonine <=> 2-Oxobutanoate + Ammonia (R00996, EC 4.3.1.19). Catalysed by threonine dehydratase: ilvA.
* Penicillin <=> 6-Aminopenicillanate. Penicillin + H2O <=> Carboxylate + 6-Aminopenicillanate (R02170, EC 3.5.1.11). Catalysed by penicillin V amidase: yxeI (RBAU_3724).
* Penicillin <=> Penicilloic acid. Penicillin + H2O <=> Penicilloic acid (R06363, EC 3.5.2.6). Catalysed by beta-lactamase class A: penP (RBAU_1162).
* Fe-coproporphyrin III <=> Coproporphyrin III. Fe-coproporphyrin III + 2 H+ <=> Coproporphyrin III + Fe2+ (R11329, EC 4.99.1.9). Catalysed by protoporphyrin/coproporphyrin ferrochelatase: hemH.
* Aminofructose 6-phosphate <=> Iminoerythrose 4-phosphate. Aminofructose 6-phosphate + D-Ribose 5-phosphate <=> Iminoerythrose 4-phosphate + Sedoheptulose 7-phosphate (R06590, EC 2.2.1.1). Catalysed by transketolase: tkt.
* AMP <=> ADP. ATP + AMP <=> 2 ADP (R00127, EC 2.7.4.3). Catalysed by adenylate kinase: adk (RBAU_0144).
* IMP <=> 1-(5'-Phosphoribosyl)-5-formamido-4-imidazolecarboxamide. IMP + H2O <=> 1-(5'-Phosphoribosyl)-5-formamido-4-imidazolecarboxamide (R01127, EC 3.5.4.10). Catalysed by phosphoribosylaminoimidazolecarboxamide formyltransferase / IMP cyclohydrolase: purH (RBAU_0672).
* IMP <=> Xanthosine 5'-phosphate. IMP + NAD+ + H2O <=> Xanthosine 5'-phosphate + NADH + H+ (R01130, EC 1.1.1.205). Catalysed by IMP dehydrogenase: guaB (RBAU_0011).
* Xanthosine 5'-phosphate <=> Xanthine. Xanthosine 5'-phosphate + Diphosphate <=> Xanthine + 5-Phospho-alpha-D-ribose 1-diphosphate (R02142, EC 2.4.2.22, 2.4.2.8). Catalysed by hypoxanthine phosphoribosyltransferase: hprT (RBAU_0073); xanthine phosphoribosyltransferase: xpt (RBAU_2167).
* Xanthosine 5'-phosphate <=> Xanthosine. Xanthosine 5'-phosphate + H2O <=> Xanthosine + Orthophosphate (R02719, EC 3.1.3.5). Catalysed by 5'-nucleotidase: yhcR (RBAU_0908); 2',3'-cyclic-nucleotide 2'-phosphodiesterase / 3'-nucleotidase / 5'-nucleotidase: yfkN (RBAU_0779).
* Xanthosine <=> Xanthine. Xanthosine + Orthophosphate <=> Xanthine + alpha-D-Ribose 1-phosphate (R02297, EC 2.4.2.1). Catalysed by purine-nucleoside phosphorylase: pupG (RBAU_2299); purine-nucleoside phosphorylase: deoD (RBAU_1912).
* L-Asparagine <=> L-Aspartate. L-Asparagine + H2O <=> L-Aspartate + Ammonia (R00485, EC 3.5.1.1). Catalysed by L-asparaginase: ansZ (RBAU_0272), ansA (RBAU_2309).
* Sulfate <=> Adenylyl sulfate. ATP + Sulfate <=> Diphosphate + Adenylyl sulfate (R00529, EC 2.7.7.4). Catalysed by sulfate adenylyltransferase: sat (RBAU_1518).
* L-Asparagine <=> L-Aspartate. ATP + L-Aspartate + L-Glutamine + H2O <=> AMP + Diphosphate + L-Asparagine + L-Glutamate (R00578, EC 6.3.5.4). Catalysed by asparagine synthase (glutamine-hydrolysing): asnO (RBAU_1055), asnB (RBAU_2891).
* N-Acetylornithine <=> L-Ornithine. N-Acetylornithine + H2O <=> Acetate + L-Ornithine (R00669, EC 3.5.1.16). Catalysed by acetylornithine deacetylase: yodQ (RBAU_1923).
* (S)-Lactate <=> Pyruvate. (S)-Lactate + NAD+ <=> Pyruvate + NADH + H+ (R00703, EC 1.1.1.27). Catalysed by L-lactate dehydrogenase: ldh (RBAU_0301).
* Ethanol <=> Acetaldehyde. Ethanol + NADP+ <=> Acetaldehyde + NADPH + H+ (R00746, EC 1.1.1.2). Catalysed by alcohol dehydrogenase (NADP+): adhA (RBAU_0536).
* Ethanol <=> Acetaldehyde. Ethanol + NAD+ <=> Acetaldehyde + NADH + H+ (R00754, EC 1.1.1.1). Catalysed by S-(hydroxymethyl)glutathione dehydrogenase / alcohol dehydrogenase: RBAU_0330, adhB (RBAU_0548); alcohol dehydrogenase, propanol-preferring: adh (RBAU_1718).
* 5-Phosphoribosylamine <=> 5-Phospho-alpha-D-ribose 1-diphosphate. 5-Phosphoribosylamine + Diphosphate + L-Glutamate <=> L-Glutamine + 5-Phospho-alpha-D-ribose 1-diphosphate + H2O (R01072, EC 2.4.2.14). Catalysed by amidophosphoribosyltransferase: purF (RBAU_0669).
* L-Leucine <=> 4-Methyl-2-oxopentanoate. L-Leucine + H2O + NAD+ <=> 4-Methyl-2-oxopentanoate + Ammonia + NADH + H+ (R01088, EC 1.4.1.9). Catalysed by leucine dehydrogenase: bcd.
* L-Leucine <=> 4-Methyl-2-oxopentanoate. L-Leucine + 2-Oxoglutarate <=> 4-Methyl-2-oxopentanoate + L-Glutamate (R01090, EC 2.6.1.42). Catalysed by branched-chain amino acid aminotransferase: ilvE, ilvK.
* alpha-D-Glucose <=> beta-D-Glucose (R01602, EC 5.1.3.3). Catalysed by aldose 1-epimerase: galM (RBAU_1821).
* beta-D-Glucose <=> beta-D-Glucose 6-phosphate. ATP + beta-D-Glucose <=> ADP + beta-D-Glucose 6-phosphate (R01600, EC 2.7.1.2). Catalysed by glucokinase: glcK.
* Apo-[acyl-carrier protein] <=> Acyl-carrier protein. CoA + Apo-[acyl-carrier protein] <=> Adenosine 3',5'-bisphosphate + Acyl-carrier protein (R01625, EC 2.7.8.7). Catalysed by holo-[acyl-carrier protein] synthase: acpS (RBAU_0470).
* alpha-D-Glucose <=> alpha-D-Glucose 6-phosphate. ATP + alpha-D-Glucose <=> ADP + alpha-D-Glucose 6-phosphate (R01786, EC 2.7.1.2). Catalysed by glucokinase: glcK.
* N-Acetylornithine <=> N-Acetyl-L-glutamate 5-semialdehyde. N-Acetylornithine + 2-Oxoglutarate <=> N-Acetyl-L-glutamate 5-semialdehyde + L-Glutamate (R02283, EC 2.6.1.11). Catalysed by acetylornithine/N-succinyldiaminopimelate aminotransferase: argD (RBAU_1082).
* N6-Acetyl-LL-2,6-diaminoheptanedioate <=> LL-2,6-Diaminoheptanedioate. N6-Acetyl-LL-2,6-diaminoheptanedioate + H2O <=> Acetate + LL-2,6-Diaminoheptanedioate (R02733, EC 3.5.1.47). Catalysed by N-acetyldiaminopimelate deacetylase: dapL (RBAU_1379).
* (R,R)-Butane-2,3-diol <=> (R)-Acetoin. (R,R)-Butane-2,3-diol + NAD+ <=> (R)-Acetoin + NADH + H+ (R02946, EC 1.1.1.4). Catalysed by (R,R)-butanediol dehydrogenase / meso-butanediol dehydrogenase / diacetyl reductase: gutB (RBAU_0176), bdhA (RBAU_0642).
* (S)-3-Hydroxybutanoyl-CoA <=> Crotonoyl-CoA. (S)-3-Hydroxybutanoyl-CoA <=> Crotonoyl-CoA + H2O (R03026, EC 4.2.1.150). Catalysed by short-chain-enoyl-CoA hydratase: yngF (RBAU_1809).
* Links (S)-2-Methylbutanoyl-CoA and CoA. (S)-2-Methylbutanoyl-CoA + Enzyme N6-(dihydrolipoyl)lysine <=> CoA + [Dihydrolipoyllysine-residue (2-methylpropanoyl)transferase] S-(2-methylbutanoyl)dihydrolipoyllysine (R03174, EC 2.3.1.168). Catalysed by 2-oxoisovalerate dehydrogenase E2 component (dihydrolipoyl transacylase): bkdB (RBAU_2367).
* 5-Phosphoribosylamine <=> 5'-Phosphoribosylglycinamide. ATP + 5-Phosphoribosylamine + Glycine <=> ADP + Orthophosphate + 5'-Phosphoribosylglycinamide (R04144, EC 6.3.4.13). Catalysed by phosphoribosylamine---glycine ligase: purD (RBAU_0673).
* 5'-Phosphoribosylglycinamide <=> 5'-Phosphoribosyl-N-formylglycinamide. 10-Formyltetrahydrofolate + 5'-Phosphoribosylglycinamide <=> Tetrahydrofolate + 5'-Phosphoribosyl-N-formylglycinamide (R04325, EC 2.1.2.2). Catalysed by phosphoribosylglycinamide formyltransferase 1: purN (RBAU_0671).
* 5'-Phosphoribosyl-N-formylglycinamide <=> 2-(Formamido)-N1-(5'-phosphoribosyl)acetamidine. ATP + 5'-Phosphoribosyl-N-formylglycinamide + L-Glutamine + H2O <=> ADP + Orthophosphate + 2-(Formamido)-N1-(5'-phosphoribosyl)acetamidine + L-Glutamate (R04463, EC 6.3.5.3). Catalysed by phosphoribosylformylglycinamidine synthase subunit PurS: purS (RBAU_0666); phosphoribosylformylglycinamidine synthase subunit PurQ / glutaminase: purQ; phosphoribosylformylglycinamidine synthase subunit PurL: purL (RBAU_0668).
* 2-(Formamido)-N1-(5'-phosphoribosyl)acetamidine <=> Aminoimidazole ribotide. ATP + 2-(Formamido)-N1-(5'-phosphoribosyl)acetamidine <=> ADP + Orthophosphate + Aminoimidazole ribotide (R04208, EC 6.3.3.1). Catalysed by phosphoribosylformylglycinamidine cyclo-ligase: purM (RBAU_0670).
* Aminoimidazole ribotide <=> 5-Carboxyamino-1-(5-phospho-D-ribosyl)imidazole. ATP + Aminoimidazole ribotide + HCO3- <=> ADP + Orthophosphate + 5-Carboxyamino-1-(5-phospho-D-ribosyl)imidazole (R07404, EC 6.3.4.18). Catalysed by 5-(carboxyamino)imidazole ribonucleotide synthase: purK (RBAU_0663).
* 5-Carboxyamino-1-(5-phospho-D-ribosyl)imidazole <=> 1-(5-Phospho-D-ribosyl)-5-amino-4-imidazolecarboxylate (R07405, EC 5.4.99.18). Catalysed by 5-(carboxyamino)imidazole ribonucleotide mutase: purE (RBAU_0662).
* 1-(5-Phospho-D-ribosyl)-5-amino-4-imidazolecarboxylate <=> 1-(5'-Phosphoribosyl)-5-amino-4-(N-succinocarboxamide)-imidazole. ATP + 1-(5-Phospho-D-ribosyl)-5-amino-4-imidazolecarboxylate + L-Aspartate <=> ADP + Orthophosphate + 1-(5'-Phosphoribosyl)-5-amino-4-(N-succinocarboxamide)-imidazole (R04591, EC 6.3.2.6). Catalysed by phosphoribosylaminoimidazole-succinocarboxamide synthase: purC (RBAU_0665).
* 1-(5'-Phosphoribosyl)-5-amino-4-(N-succinocarboxamide)-imidazole <=> 1-(5'-Phosphoribosyl)-5-amino-4-imidazolecarboxamide. 1-(5'-Phosphoribosyl)-5-amino-4-(N-succinocarboxamide)-imidazole <=> Fumarate + 1-(5'-Phosphoribosyl)-5-amino-4-imidazolecarboxamide (R04559, EC 4.3.2.2). Catalysed by adenylosuccinate lyase: purB (RBAU_0664).
* 1-(5'-Phosphoribosyl)-5-amino-4-imidazolecarboxamide <=> 1-(5'-Phosphoribosyl)-5-formamido-4-imidazolecarboxamide. 10-Formyltetrahydrofolate + 1-(5'-Phosphoribosyl)-5-amino-4-imidazolecarboxamide <=> Tetrahydrofolate + 1-(5'-Phosphoribosyl)-5-formamido-4-imidazolecarboxamide (R04560, EC 2.1.2.3). Catalysed by phosphoribosylaminoimidazolecarboxamide formyltransferase / IMP cyclohydrolase: purH.
* 5'-Phosphoribosylglycinamide <=> 5'-Phosphoribosyl-N-formylglycinamide. Formate + ATP + 5'-Phosphoribosylglycinamide <=> ADP + Orthophosphate + 5'-Phosphoribosyl-N-formylglycinamide (R06974, EC 6.3.1.21). Catalysed by phosphoribosylglycinamide formyltransferase 2: purT (RBAU_0240).
* N6-Acetyl-LL-2,6-diaminoheptanedioate <=> N-Acetyl-L-2-amino-6-oxopimelate. N6-Acetyl-LL-2,6-diaminoheptanedioate + 2-Oxoglutarate <=> N-Acetyl-L-2-amino-6-oxopimelate + L-Glutamate (R04467, EC 2.6.1.-). Catalysed by aminotransferase: patA (RBAU_1359).
* 2-Octaprenyl-6-methoxy-1,4-benzoquinone <=> 2-Octaprenyl-3-methyl-6-methoxy-1,4-benzoquinone. 2-Octaprenyl-6-methoxy-1,4-benzoquinone + S-Adenosyl-L-methionine <=> 2-Octaprenyl-3-methyl-6-methoxy-1,4-benzoquinone + S-Adenosyl-L-homocysteine (R04990). Catalysed by demethylmenaquinone methyltransferase / 2-methoxy-6-polyprenyl-1,4-benzoquinol methylase: menH.
* meso-2,3-Butanediol <=> (S)-Acetoin. meso-2,3-Butanediol + NAD+ <=> (S)-Acetoin + NADH + H+ (R10504, EC 1.1.1.-). Catalysed by (R,R)-butanediol dehydrogenase / meso-butanediol dehydrogenase / diacetyl reductase: gutB, bdhA.
* Links Sinigrin and Sinigrin-6-phosphate. Sinigrin + Protein N(pi)-phospho-L-histidine <=> Sinigrin-6-phosphate + Protein histidine (R13791, EC 2.7.1.-). Catalysed by beta-glucoside PTS system EIICBA component: bglP (RBAU_3769).
* UDP-glucose <=> D-Glucose 1-phosphate. UTP + D-Glucose 1-phosphate <=> Diphosphate + UDP-glucose (R00289, EC 2.7.7.9). Catalysed by UTP--glucose-1-phosphate uridylyltransferase: yngB (RBAU_1806), gtaB (RBAU_3421).
* D-Fructose <=> D-Fructose 6-phosphate. ATP + D-Fructose <=> ADP + D-Fructose 6-phosphate (R00760, EC 2.7.1.4). Catalysed by fructokinase: fruC (RBAU_0633), gmuE (RBAU_3720).
* Sucrose <=> D-Fructose. Sucrose + H2O <=> D-Fructose + D-Glucose (R00801, EC 3.2.1.20, 3.2.1.26). Catalysed by alpha-glucosidase: yugT (RBAU_2962); beta-fructofuranosidase: fruA (RBAU_3318), sacA (RBAU_3662).
* (S)-3-Methyl-2-oxopentanoic acid + Enzyme N6-(lipoyl)lysine <=> [Dihydrolipoyllysine-residue (2-methylpropanoyl)transferase] S-(2-methylbutanoyl)dihydrolipoyllysine + CO2 (R04225, EC 1.2.4.4). Catalysed by 2-oxoisovalerate dehydrogenase E1 component subunit alpha: bkdAA (RBAU_2369); 2-oxoisovalerate dehydrogenase E1 component subunit beta: bkdAB (RBAU_2368).
* Prephytoene diphosphate <=> all-trans-Phytoene + Diphosphate (R07270, EC 2.5.1.32). Catalysed by 15-cis-phytoene synthase: yisP.
* Enzyme N6-(dihydrolipoyl)lysine + NAD+ <=> Enzyme N6-(lipoyl)lysine + NADH + H+ (R07618, EC 1.8.1.4). Catalysed by dihydrolipoyl dehydrogenase: acoL, pdhD, lpdV.
* Sinigrin-6-phosphate + H2O <=> Allyl isothiocyanate + Sulfate + D-Glucose 6-phosphate (R13792, EC 3.2.1.86). Catalysed by 6-phospho-beta-glucosidase: bglC (RBAU_0333), bglA (RBAU_1906), gmuD (RBAU_3719), bglH (RBAU_3768).

Other genes on the map
* nosA (RBAU_0759): nitric-oxide synthase [K00491; EC 1.14.14.47]
* plsX (RBAU_1548): phosphate:acyl-ACP acyltransferase [K03621; EC 2.3.1.274]
* lytD (RBAU_3430): Beta-N-acetylglucosaminidase [K23989; EC 3.2.1.96]

This pathway is Biosynthesis of secondary metabolites - Bacillus velezensis UCMB5033.
KEGG pathway bama01110

Modules complete in this genome
* Valine/isoleucine biosynthesis, pyruvate => valine / 2-oxobutanoate => isoleucine (M00019)
* Cysteine biosynthesis, serine => cysteine (M00021)
* Shikimate pathway, phosphoenolpyruvate + erythrose-4P => chorismate (M00022)
* Tryptophan biosynthesis, chorismate => tryptophan (M00023)
* Riboflavin biosynthesis, plants and bacteria, GTP => riboflavin/FMN/FAD (M00125)
* C10-C20 isoprenoid biosynthesis, bacteria (M00364)
* Histidine biosynthesis, PRPP => histidine (M00026)
* Menaquinone biosynthesis, chorismate (+ polyprenyl-PP) => menaquinol (M00116)
* Pantothenate biosynthesis, valine/L-aspartate => pantothenate (M00119)
* Threonine biosynthesis, aspartate => homoserine => threonine (M00018)
* C5 isoprenoid biosynthesis, non-mevalonate pathway (M00096)
* Leucine biosynthesis, 2-oxoisovalerate => 2-oxoisocaproate (M00432)
* Siroheme biosynthesis, glutamyl-tRNA => siroheme (M00846)
* dTDP-L-Rha biosynthesis, Glc-1P => dTDP-L-Rha (M00793)
* Bacilysin biosynthesis, prephenate => bacilysin (M00787)
